One subsystem of filtered-Reactions.tbl (DriesClose/Validation-PaRMMoSaHN), a genome-scale metabolic model of an organism or community that the file does not name: 9 reactions and 4 genes.

1. acetyl-CoA:oxaloacetate C-acetyltransferase (thioester-hydrolysing), EC 2.3.3.3, 2.3.3.16, 2.3.3.1, 4.1.3.7
   H2O + Acetyl-CoA + Oxaloacetate => H+ + CoA + Citrate  (cytosol)
   Genes: BCPNCO_05135
   KEGG R00351; MetaNetX MNXR96920

2. citrate hydroxymutase, EC 4.2.1.3, 4.2.1.4
   Citrate <=> Isocitrate  (cytosol)
   Genes: BCPNCO_05140
   KEGG R01324; MetaNetX MNXR95384

3. isocitrate hydro-lyase (cis-aconitate-forming), EC 4.2.1.3, 4.2.1.4
   Isocitrate <=> H2O + cis-Aconitate  (cytosol)
   Genes: BCPNCO_05140
   KEGG R01900; MetaNetX MNXR95387

4. citrate hydro-lyase (cis-aconitate-forming), EC 4.2.1.3, 4.2.1.4
   Citrate <=> H2O + cis-Aconitate  (cytosol)
   Genes: BCPNCO_05140
   KEGG R01325; MetaNetX MNXR95386

5. isocitrate hydro-lyase (cis-aconitate-forming), EC 4.2.1.3, 4.2.1.4
   D-threo-Isocitric acid <=> H2O + cis-Aconitate  (cytosol)
   Genes: BCPNCO_05140

6. isocitrate hydro-lyase (cis-aconitate-forming), EC 4.2.1.3, 4.2.1.4
   D-erythro-Isocitric acid <=> H2O + cis-Aconitate  (cytosol)
   Genes: BCPNCO_05140

7. citrate hydroxymutase, EC 4.2.1.3, 4.2.1.4
   Citrate <=> D-threo-Isocitric acid  (cytosol)
   Genes: BCPNCO_05140

8. citrate hydroxymutase, EC 4.2.1.3, 4.2.1.4
   Citrate <=> D-erythro-Isocitric acid  (cytosol)
   Genes: BCPNCO_05140

9. (S)-malate hydro-lyase (fumarate-forming), EC 4.2.1.2
   L-Malate <=> H2O + Fumarate  (cytosol)
   Genes: BCPNCO_01520 or BCPNCO_08550
   KEGG R01082; MetaNetX MNXR99705

Subsystem: TCA cycle II (plants and fungi)